Pathway: Vancomycin resistance - Erwinia amylovora CFBP1430
KEGG pathway eam01502
Organism: Erwinia amylovora CFBP1430 (Prokaryotes > Bacteria > Enterobacteria > Erwinia)
Derived from the reference map by orthology, which does not show that the pathway is active here.
Class: Human Diseases > Drug resistance: antimicrobial

Vancomycin (VCM) is a glycopeptide antibiotic agent that inhibits the synthesis of peptidolgycan in the production of bacterial cell walls. It is active in most Gram-positive bacteria and acts by binding to the D-Ala-D-Ala C-terminus of pentapeptide, thus blocking the addition of subunits to the peptidoglycan backbone. The resistance to VCM was first described among enterococci in the late 1980s in Europe. Subsequently, vancomycin-resistant enteococci (VRE) have been observed in many countries. The genes encoding resistance are carried on plasmids that can tranfer themselves from cell to cell and on tranponsons that can jump from plamids to the chromosome. Up to now, at least six resistance operon types are characterized, namely VanA, VanB, VanC, VanD, VanE and VanG. The VanA and VanB operons are detected on plasmids or in the chromosome, whereas the rest are found in the chromosome. In addition, Streptomyces, which is non-pathogenic, non-glycopeptide-producing actinomycete, also shows high-level resistance to VCM. In Streptomyces, novel genes (vanK and vanJ) are characterized with no counterparts found in the resistance clusters of pathogenic bacteria. The expression of vancomycin resistance pathway is induced by the VanS-VanR two component system, and D-Ala-D-Lac or D-Ala-D-Ser dipsipeptides are formed in place of D-Ala-D-Ala dipeptide. Thus, VCM cannot bind to pentadepsipeptide[D-Lac] or pentadepsipeptide[D-Ser]. The D-Ala-D-Lac variation shows high levels of resistance to VCM, especially in VanA type, wheras the D-Ala-D-Ser variation shows low levels of resistance. The modified pepidoglycan can interact with cross-linking enzymes (PBPs), thus cell wall is successfully formed.

Genes:
- vanX (EAMY_0704): D-alanyl-D-alanine dipeptidase [K08641; EC 3.4.13.22]
- ddlB (EAMY_2887): D-alanine-D-alanine ligase [K01921; EC 6.3.2.4]
- dadX (EAMY_1989): Alanine racemase [K01775; EC 5.1.1.1]
- murF (EAMY_2893): UDP-N-acetylmuramoylalanyl-D-glutamyl-2,6-diaminopimelate-D-alanyl-D-alanine ligase [K01929; EC 6.3.2.10]
- mraY (EAMY_2892): phospho-N-acetylmuramoyl-pentapeptidetransferase [K01000; EC 2.7.8.13]
- murG (EAMY_2889): UDP-N-acetylglucosamine:N-acetylmuramyl-(pentapeptide) pyrophosphoryl-undecaprenol N-acetylglucosamine transferase [K02563; EC 2.4.1.227]
